modelJoint_HS_ALL_c400 (opencobra/cobratoolbox): Vitamin B6 Metabolism
Organism: Bacteroides thetaiotaomicron VPI-5482
15 reactions and 6 genes.

reaction | equation | compartment | EC | gene rule | PMID
BTPLPS: Pyridoxine biosynthesis glutamine amidotransferase | BTru5p-D + BTgln-L + BTg3p -> 3 BTh2o + BTh + BTglu-L + BTpi + BTpydx5p | cytosol | - | - | -
BTPYDXO: pyridoxal oxidase | 2 BTh2o + BTnh4 + 0.5 BTo2 + BTpydx <-> 2 BTh2o2 + BTpydam | cytosol | - | BT_1577 | -
BTPYDXNO: pyridoxine oxidase | BTo2 + BTpydxn <-> BTh2o2 + BTpydx | cytosol | - | BT_1577 | -
BTPYDXK: pyridoxal kinase | BTatp + BTpydx -> BTh + BTadp + BTpydx5p | cytosol | - | BT_4458 | -
BTPYDAMK: pyridoxamine kinase | BTatp + BTpydam -> BTh + BTadp + BTpyam5p | cytosol | - | BT_4458 | -
BTPYDXNK: pyridoxine kinase | BTatp + BTpydxn -> BTh + BTadp + BTpdx5p | cytosol | - | BT_4458 | -
HSHYPOE: HYPOE | HSh2o + HSpyam5p -> HSpi + HSpydam | cytosol | - | 57026.1 | -
HSPYDAMK: PYDAMK | HSatp + HSpydam -> HSh + HSadp + HSpyam5p | cytosol | - | 8566.1 | -
HSPYAM5POr: PYAM5POr | HSh2o + HSo2 + HSpyam5p -> HSh2o2 + HSnh4 + HSpydx5p | cytosol | - | 55163.1 | -
HSPYDXPP: PYDXPP | HSh2o + HSpydx5p -> HSpi + HSpydx | cytosol | - | 57026.1 | -
HSPYDXDH: PYDXDH | HSh2o + HSo2 + HSpydx -> HSh2o2 + HS4pyrdx | cytosol | - | 316.1 | -
HSPYDXK: PYDXK | HSatp + HSpydx -> HSh + HSadp + HSpydx5p | cytosol | - | 8566.1 | -
HSPDX5PO: PDX5PO | HSo2 + HSpdx5p -> HSh2o2 + HSpydx5p | cytosol | - | 55163.1 | -
HSPDXPP: PDXPP | HSh2o + HSpdx5p -> HSpi + HSpydxn | cytosol | - | 57026.1 | -
HSPYDXNK: PYDXNK | HSatp + HSpydxn -> HSh + HSadp + HSpdx5p | cytosol | - | 8566.1 | -

Genes: BT_4458, BT_1577, 57026.1, 55163.1, 8566.1, 316.1